target_model_Cluster03_t1pks_t3pks_nrps (kaist-sbml/gem): Nicotinate and nicotinamide metabolism
Organism: an organism or community that the file does not name
3 reactions and 42 genes.

1. ATP:N-ribosylnicotinamide 5'-phosphotransferase (R02324)
   ADP + H+ + NMN <-> beta-nicotinamide D-riboside + ATP  (cytoplasm)
   Genes: SVEN_RS27695 or SVEN_RS21695 or SVEN_RS28110 or SVEN_RS34545 or SVEN_RS19585 or SVEN_RS22875 or SVEN_RS31645 or SVEN_RS36045 or SVEN_RS36705 or SVEN_RS33440 or SVEN_RS16740 or SVEN_RS09730 or SVEN_RS15225 or SVEN_RS33600 or SVEN_RS14265 or SVEN_RS19740 or SVEN_RS31980 or SVEN_RS05940 or SVEN_RS14920 or SVEN_RS04260 or SVEN_RS10350 or SVEN_RS05210 or SVEN_RS24520 or SVEN_RS32555 or SVEN_RS30095 or SVEN_RS30545 or SVEN_RS12250 or SVEN_RS14740 or SVEN_RS10660 or SVEN_RS06855 or SVEN_RS26825 or SVEN_RS28380 or SVEN_RS25655 or SVEN_RS20280 or SVEN_RS29180 or SVEN_RS31465 or SVEN_RS22275 or SVEN_RS27640 or SVEN_RS31710 or SVEN_RS05295 or SVEN_RS14025

2. nicotinamide ribonucleotide phosphohydrolase (R02323)
   H2O + NMN <-> Phosphate + beta-nicotinamide D-riboside  (cytoplasm)
   Genes: SVEN_RS30080

3. nicotinate D-ribonucleotide phosphohydrolase (R03346)
   H2O + Nicotinate D-ribonucleotide <-> Phosphate + beta-D-ribosylnicotinate  (cytoplasm)
   Genes: SVEN_RS30080

Genes: SVEN_RS27695, SVEN_RS21695, SVEN_RS28110, SVEN_RS34545, SVEN_RS19585, SVEN_RS22875, SVEN_RS31645, SVEN_RS36045, SVEN_RS36705, SVEN_RS33440, SVEN_RS16740, SVEN_RS09730, SVEN_RS15225, SVEN_RS33600, SVEN_RS14265, SVEN_RS19740, SVEN_RS31980, SVEN_RS05940, SVEN_RS14920, SVEN_RS04260, SVEN_RS10350, SVEN_RS05210, SVEN_RS24520, SVEN_RS32555, SVEN_RS30095, SVEN_RS30545, SVEN_RS12250, SVEN_RS14740, SVEN_RS10660, SVEN_RS06855, SVEN_RS26825, SVEN_RS28380, SVEN_RS25655, SVEN_RS20280, SVEN_RS29180, SVEN_RS31465, SVEN_RS22275, SVEN_RS27640, SVEN_RS31710, SVEN_RS05295, SVEN_RS14025, SVEN_RS30080